One subsystem of 1506471.0 (lanl/friendlyNets), a genome-scale metabolic model of Dakarella massiliensis: 5 reactions and 7 genes.
The model file names no subsystems; reactions are grouped by the subsystem or pathway that their identifiers have in BiGG, VMH, KEGG or MetaCyc, so a group may be only a fragment of its pathway.

- D-Lyxulose + ATP => D-Xylulose5-phosphate + ADP + H+ in the cytosol. ATP:D-xylulose 5-phosphotransferase (EC 2.7.1.17), encoded by WP_049687020.1.
- UTP + Glucose-1-phosphate => PPi + UDP-glucose in the cytosol. UTP:alpha-D-glucose-1-phosphate uridylyltransferase (EC 2.7.7.9), encoded by WP_022443270.1.
- UDP-glucose + H2O + 2 NAD <=> UDPglucuronate + 2 NADH + 3 H+ in the cytosol. UDP-glucose:NAD+ 6-oxidoreductase (EC 1.1.1.22), encoded by WP_022444380.1.
- D-Altronate => 2-keto-3-deoxygluconate + H2O in the cytosol. D-altronate hydro-lyase (2-dehydro-3-deoxy-D-gluconate-forming) (EC 4.2.1.7), encoded by WP_022442880.1 or WP_049687070.1.
- L-Lyxitol + NADP <=> L-Arabinose + NADPH + H+ in the cytosol. L-Arabitol:NADP+ 1-oxidoreductase (EC 1.1.1.21), encoded by WP_022443798.1 or WP_022442968.1.

Subsystem: Pentose and glucuronate interconversions